Microbial metabolism in diverse environments - Pleurodeles waltl (Iberian ribbed newt)
KEGG pathway pwl01120
Organism: Pleurodeles waltl (Iberian ribbed newt) (Eukaryotes > Animals > Amphibians > Caudata)
Derived from the reference map by orthology, which does not show that the pathway is active here.
Class: Pathway map

Pentose phosphate pathway (Pentose phosphate cycle) (module M00004, complete in this genome):
(1) beta-D-Glucose 6-phosphate <=> D-Glucono-1,5-lactone 6-phosphate. beta-D-Glucose 6-phosphate + NADP+ <=> D-Glucono-1,5-lactone 6-phosphate + NADPH + H+ (R02736, EC 1.1.1.363, 1.1.1.49). Catalysed by glucose-6-phosphate 1-dehydrogenase: G6PD (138260859). Alternatively: beta-D-Glucose 6-phosphate + NAD+ <=> D-Glucono-1,5-lactone 6-phosphate + NADH + H+ (R10907, EC 1.1.1.363). Catalysed by glucose-6-phosphate 1-dehydrogenase: G6PD.
(2) D-Glucono-1,5-lactone 6-phosphate <=> 6-Phospho-D-gluconate. D-Glucono-1,5-lactone 6-phosphate + H2O <=> 6-Phospho-D-gluconate (R02035, EC 3.1.1.31). Catalysed by 6-phosphogluconolactonase: PGLS (138292889).
(3) 6-Phospho-D-gluconate <=> D-Ribulose 5-phosphate. 6-Phospho-D-gluconate + NADP+ <=> D-Ribulose 5-phosphate + CO2 + NADPH + H+ (R01528, EC 1.1.1.44). Catalysed by 6-phosphogluconate dehydrogenase: PGD (138301095). Alternatively: 6-Phospho-D-gluconate + NAD+ <=> D-Ribulose 5-phosphate + CO2 + NADH + H+ (R10221, EC 1.1.1.343). Catalysed by 6-phosphogluconate dehydrogenase: PGD.
(4) D-Ribulose 5-phosphate <=> D-Xylulose 5-phosphate (R01529, EC 5.1.3.1). Catalysed by ribulose-phosphate 3-epimerase: RPE (138285570).
(5) From the product of step 3: D-Ribulose 5-phosphate <=> D-Ribose 5-phosphate. D-Ribose 5-phosphate <=> D-Ribulose 5-phosphate (R01056, EC 5.3.1.6). Catalysed by ribose 5-phosphate isomerase A: RPIA (138250122), 138256707.
(6) D-Ribose 5-phosphate + D-Xylulose 5-phosphate <=> Sedoheptulose 7-phosphate + D-Glyceraldehyde 3-phosphate. Sedoheptulose 7-phosphate + D-Glyceraldehyde 3-phosphate <=> D-Ribose 5-phosphate + D-Xylulose 5-phosphate (R01641, EC 2.2.1.1). Catalysed by transketolase: TKT (138259030), TKTL1 (138260929).
(7) Sedoheptulose 7-phosphate + D-Glyceraldehyde 3-phosphate <=> D-Erythrose 4-phosphate + D-Fructose 6-phosphate (R08575, EC 2.2.1.2). Catalysed by transaldolase: TALDO1 (138284384).
(8) D-Erythrose 4-phosphate + D-Xylulose 5-phosphate <=> D-Fructose 6-phosphate + D-Glyceraldehyde 3-phosphate. D-Fructose 6-phosphate + D-Glyceraldehyde 3-phosphate <=> D-Erythrose 4-phosphate + D-Xylulose 5-phosphate (R01067, EC 2.2.1.1). Catalysed by transketolase: TKT, TKTL1.
(9) D-Fructose 6-phosphate <=> alpha-D-Glucose 6-phosphate. alpha-D-Glucose 6-phosphate <=> D-Fructose 6-phosphate (R13199, EC 5.3.1.9). Catalysed by glucose-6-phosphate isomerase: GPI (138267756).
(10) alpha-D-Glucose 6-phosphate <=> beta-D-Glucose 6-phosphate (R02739, EC 5.3.1.9). Catalysed by glucose-6-phosphate isomerase: GPI.

Reductive pentose phosphate cycle (Calvin cycle) (module M00165, partly present):
(1) CO2 + D-Ribulose 1,5-bisphosphate <=> 3-Phospho-D-glycerate. Reaction R00024. No gene is listed for this step.
(2) 3-Phospho-D-glycerate <=> 3-Phospho-D-glyceroyl phosphate. ATP + 3-Phospho-D-glycerate <=> ADP + 3-Phospho-D-glyceroyl phosphate (R01512, EC 2.7.2.3). Catalysed by phosphoglycerate kinase: PGK1 (138261772).
(3) 3-Phospho-D-glyceroyl phosphate <=> D-Glyceraldehyde 3-phosphate. D-Glyceraldehyde 3-phosphate + Orthophosphate + NAD+ <=> 3-Phospho-D-glyceroyl phosphate + NADH + H+ (R01061, EC 1.2.1.12). Catalysed by glyceraldehyde 3-phosphate dehydrogenase (phosphorylating): 138303554, GAPDH (138303732).
(4) D-Glyceraldehyde 3-phosphate <=> Glycerone phosphate (R01015, EC 5.3.1.1). Catalysed by triosephosphate isomerase (TIM): TPI1 (138303715).
(5) D-Glyceraldehyde 3-phosphate + Glycerone phosphate <=> D-Fructose 1,6-bisphosphate. D-Fructose 1,6-bisphosphate <=> Glycerone phosphate + D-Glyceraldehyde 3-phosphate (R01068, EC 4.1.2.13). Catalysed by fructose-bisphosphate aldolase, class I: ALDOC (138285794), ALDOB (138293620), ALDOA (138304207).
(6) D-Fructose 1,6-bisphosphate <=> D-Fructose 6-phosphate. D-Fructose 1,6-bisphosphate + H2O <=> D-Fructose 6-phosphate + Orthophosphate (R00762, EC 3.1.3.11). Catalysed by fructose-1,6-bisphosphatase I: 138287564.
(7) D-Fructose 6-phosphate + D-Glyceraldehyde 3-phosphate <=> D-Erythrose 4-phosphate + D-Xylulose 5-phosphate. Reaction R01067 (TKT, TKTL1), as in step 8 of module M00004.
(8) D-Erythrose 4-phosphate + Glycerone phosphate <=> Sedoheptulose 1,7-bisphosphate. Sedoheptulose 1,7-bisphosphate <=> Glycerone phosphate + D-Erythrose 4-phosphate (R01829, EC 4.1.2.13). Catalysed by fructose-bisphosphate aldolase, class I: ALDOC, ALDOB, ALDOA.
(9) From the product of step 7: D-Erythrose 4-phosphate + D-Fructose 6-phosphate <=> Sedoheptulose 7-phosphate + D-Glyceraldehyde 3-phosphate. Reaction R08575 (TALDO1), as in step 7 of module M00004.
(10) From the product of step 8: Sedoheptulose 1,7-bisphosphate <=> Sedoheptulose 7-phosphate. Reaction R01845. No gene is listed for this step.
(11) Sedoheptulose 7-phosphate + D-Glyceraldehyde 3-phosphate <=> D-Ribose 5-phosphate + D-Xylulose 5-phosphate. Reaction R01641 (TKT, TKTL1), as in step 6 of module M00004.
(12) D-Ribose 5-phosphate <=> D-Ribulose 5-phosphate. Reaction R01056 (RPIA, 138256707), as in step 5 of module M00004.
(13) From the product of step 11: D-Xylulose 5-phosphate <=> D-Ribulose 5-phosphate. Reaction R01529 (RPE), as in step 4 of module M00004.
(14) D-Ribulose 5-phosphate <=> D-Ribulose 1,5-bisphosphate. Reaction R01523. No gene is listed for this step.

Further reactions:
* Acetyl-CoA <=> Malonyl-CoA. ATP + Acetyl-CoA + HCO3- <=> ADP + Orthophosphate + Malonyl-CoA (R00742, EC 6.4.1.2). Catalysed by acetyl-CoA carboxylase / biotin carboxylase 2: ACACB (138266226); acetyl-CoA carboxylase / biotin carboxylase 1: ACACA (138286388).
* 3-Hydroxypropionyl-CoA <=> Propenoyl-CoA. 3-Hydroxypropionyl-CoA <=> Propenoyl-CoA + H2O (R03045, EC 4.2.1.17). Catalysed by enoyl-CoA hydratase: ECHS1 (138300826); enoyl-CoA hydratase / 3-hydroxyacyl-CoA dehydrogenase / 3,2-trans-enoyl-CoA isomerase: 138285624; enoyl-CoA hydratase / long-chain 3-hydroxyacyl-CoA dehydrogenase: HADHA (138295392).
* Propanoyl-CoA <=> (S)-Methylmalonyl-CoA. ATP + Propanoyl-CoA + HCO3- <=> ADP + Orthophosphate + (S)-Methylmalonyl-CoA (R01859, EC 6.4.1.3). Catalysed by propionyl-CoA carboxylase alpha subunit: PCCA (138250313); propionyl-CoA carboxylase beta subunit: PCCB (138265641).
* (S)-Methylmalonyl-CoA <=> (R)-Methylmalonyl-CoA. (R)-Methylmalonyl-CoA <=> (S)-Methylmalonyl-CoA (R02765, EC 5.1.99.1). Catalysed by methylmalonyl-CoA/ethylmalonyl-CoA epimerase: MCEE (138284028).
* (R)-Methylmalonyl-CoA <=> Succinyl-CoA (R00833, EC 5.4.99.2). Catalysed by methylmalonyl-CoA mutase: MMUT (138296714).
* Succinate <=> Fumarate. Quinone + Succinate <=> Hydroquinone + Fumarate (R02164, EC 1.3.5.1). Catalysed by succinate dehydrogenase (ubiquinone) flavoprotein subunit: SDHA (138260536); succinate dehydrogenase (ubiquinone) iron-sulfur subunit: SDHB (138300859); succinate dehydrogenase (ubiquinone) cytochrome b560 subunit: SDHC (138268291); succinate dehydrogenase (ubiquinone) membrane anchor subunit: SDHD (138285263).
* Fumarate <=> (S)-Malate. (S)-Malate <=> Fumarate + H2O (R01082, EC 4.2.1.2). Catalysed by fumarate hydratase, class II: FH (138295993).
* Crotonoyl-CoA <=> (S)-3-Hydroxybutanoyl-CoA. (S)-3-Hydroxybutanoyl-CoA <=> Crotonoyl-CoA + H2O (R03026, EC 4.2.1.17). Catalysed by enoyl-CoA hydratase: ECHS1; enoyl-CoA hydratase / 3-hydroxyacyl-CoA dehydrogenase / 3,2-trans-enoyl-CoA isomerase: 138285624; enoyl-CoA hydratase / long-chain 3-hydroxyacyl-CoA dehydrogenase: HADHA.
* (S)-3-Hydroxybutanoyl-CoA <=> Acetoacetyl-CoA. (S)-3-Hydroxybutanoyl-CoA + NAD+ <=> Acetoacetyl-CoA + NADH + H+ (R01975, EC 1.1.1.35). Catalysed by enoyl-CoA hydratase / 3-hydroxyacyl-CoA dehydrogenase / 3,2-trans-enoyl-CoA isomerase: 138285624.
* Acetoacetyl-CoA <=> Acetyl-CoA. 2 Acetyl-CoA <=> CoA + Acetoacetyl-CoA (R00238, EC 2.3.1.9). Catalysed by acetyl-CoA C-acetyltransferase: ACAT1 (138248611), ACAT2 (138296219).
* Pyruvate <=> Oxaloacetate. ATP + Pyruvate + HCO3- <=> ADP + Orthophosphate + Oxaloacetate (R00344, EC 6.4.1.1). Catalysed by pyruvate carboxylase: PC (138259881).
* Oxaloacetate <=> (S)-Malate. (S)-Malate + NAD+ <=> Oxaloacetate + NADH + H+ (R00342, EC 1.1.1.37). Catalysed by malate dehydrogenase: MDH1 (138295740); malate dehydrogenase: MDH2 (138286451).
* 2-Oxoglutarate <=> Isocitrate. Isocitrate + NADP+ <=> 2-Oxoglutarate + CO2 + NADPH + H+ (R00267, EC 1.1.1.42). Catalysed by isocitrate dehydrogenase: IDH2 (138284175), IDH1 (138285679).
* Isocitrate <=> cis-Aconitate. Isocitrate <=> cis-Aconitate + H2O (R01900, EC 4.2.1.3). Catalysed by aconitate hydratase: ACO2 (138292568), ACO1 (138300367).
* cis-Aconitate <=> Citrate. Citrate <=> cis-Aconitate + H2O (R01325, EC 4.2.1.3). Catalysed by aconitate hydratase: ACO2, ACO1.
* Citrate <=> Acetyl-CoA. ATP + Citrate + CoA <=> ADP + Orthophosphate + Acetyl-CoA + Oxaloacetate (R00352, EC 2.3.3.8). Catalysed by ATP citrate (pro-S)-lyase: ACLY (138299426).
* (2S)-Ethylmalonyl-CoA <=> (2R)-Ethylmalonyl-CoA (R09979, EC 5.1.99.1). Catalysed by methylmalonyl-CoA/ethylmalonyl-CoA epimerase: MCEE.
* Oxaloacetate + Acetyl-CoA <=> Citrate. Citrate + CoA <=> Acetyl-CoA + H2O + Oxaloacetate (R00351, EC 2.3.3.1). Catalysed by citrate synthase: CS (138292145).
* Isocitrate <=> Oxalosuccinate. Isocitrate + NADP+ <=> Oxalosuccinate + NADPH + H+ (R01899, EC 1.1.1.42). Catalysed by isocitrate dehydrogenase: IDH2, IDH1.
* Oxalosuccinate <=> 2-Oxoglutarate. Oxalosuccinate <=> 2-Oxoglutarate + CO2 (R00268, EC 1.1.1.42). Catalysed by isocitrate dehydrogenase: IDH2, IDH1.
* 2-Oxoglutarate <=> L-Glutamate. L-Glutamate + NADP+ + H2O <=> 2-Oxoglutarate + Ammonia + NADPH + H+ (R00248, EC 1.4.1.3). Catalysed by glutamate dehydrogenase (NAD(P)+): GLUD1 (138300823).
* Glutaryl-CoA <=> Crotonoyl-CoA. Glutaryl-CoA + Electron-transferring flavoprotein <=> Crotonoyl-CoA + Reduced electron-transferring flavoprotein + CO2 (R02488, EC 1.3.8.6). Catalysed by glutaryl-CoA dehydrogenase: GCDH (138293010).
* L-2-Aminoadipate <=> 2-Oxoadipate. L-2-Aminoadipate + 2-Oxoglutarate <=> 2-Oxoadipate + L-Glutamate (R01939, EC 2.6.1.39). Catalysed by kynurenine/2-aminoadipate aminotransferase: AADAT (138304337), 138304344.
* Glycine <=> L-Serine. 5,10-Methylenetetrahydrofolate + Glycine + H2O <=> Tetrahydrofolate + L-Serine (R00945, EC 2.1.2.1). Catalysed by glycine hydroxymethyltransferase: SHMT1 (138261294), SHMT2 (138292279).
* L-Serine <=> Hydroxypyruvate. L-Serine + Glyoxylate <=> Hydroxypyruvate + Glycine (R00588, EC 2.6.1.45). Catalysed by alanine-glyoxylate transaminase / serine-glyoxylate transaminase / serine-pyruvate transaminase: AGXT (138265712).
* Hydroxypyruvate <=> D-Glycerate. D-Glycerate + NAD+ <=> Hydroxypyruvate + NADH + H+ (R01388, EC 1.1.1.81). Catalysed by glyoxylate/hydroxypyruvate reductase: GRHPR (138299359), 138299367.
* D-Glycerate <=> 2-Phospho-D-glycerate. D-Glycerate + ATP <=> 2-Phospho-D-glycerate + ADP (R08572, EC 2.7.1.165). Catalysed by glycerate 2-kinase: GLYCTK (138259107).
* 2-Phospho-D-glycerate <=> Phosphoenolpyruvate. 2-Phospho-D-glycerate <=> Phosphoenolpyruvate + H2O (R00658, EC 4.2.1.11). Catalysed by enolase 1/2/3: 138266923, ENO1 (138301076), ENO2 (138303718).
* 5-Carboxy-2-pentenoyl-CoA <=> (3S)-3-Hydroxyadipyl-CoA. 5-Carboxy-2-pentenoyl-CoA + H2O <=> (3S)-3-Hydroxyadipyl-CoA (R06942, EC 4.2.1.17). Catalysed by enoyl-CoA hydratase: ECHS1; enoyl-CoA hydratase / 3-hydroxyacyl-CoA dehydrogenase / 3,2-trans-enoyl-CoA isomerase: 138285624; enoyl-CoA hydratase / long-chain 3-hydroxyacyl-CoA dehydrogenase: HADHA.
* (3S)-3-Hydroxyadipyl-CoA <=> 3-Oxoadipyl-CoA. (3S)-3-Hydroxyadipyl-CoA + NAD+ <=> 3-Oxoadipyl-CoA + NADH + H+ (R06941, EC 1.1.1.35). Catalysed by enoyl-CoA hydratase / 3-hydroxyacyl-CoA dehydrogenase / 3,2-trans-enoyl-CoA isomerase: 138285624.
* Oxaloacetate <=> L-Aspartate. L-Aspartate + 2-Oxoglutarate <=> Oxaloacetate + L-Glutamate (R00355, EC 2.6.1.1). Catalysed by aspartate aminotransferase, cytoplasmic: GOT1L1 (138265593), GOT1 (138300371); aspartate aminotransferase, mitochondrial: GOT2 (138268091).
* Pyruvate <=> L-Alanine. L-Alanine + 2-Oxoglutarate <=> Pyruvate + L-Glutamate (R00258, EC 2.6.1.2). Catalysed by alanine transaminase: 138282929.
* Acetate <=> Acetyl-CoA. ATP + Acetate + CoA <=> AMP + Diphosphate + Acetyl-CoA (R00235, EC 6.2.1.1). Catalysed by acetyl-CoA synthetase: 138260219, ACSS2 (138267593), ACSS1 (138296154).
* Formate + Tetrahydrofolate <=> 10-Formyltetrahydrofolate. Tetrahydrofolate + Formate + ATP <=> ADP + Orthophosphate + 10-Formyltetrahydrofolate (R00943, EC 6.3.4.3). Catalysed by methylenetetrahydrofolate dehydrogenase (NADP+) / methenyltetrahydrofolate cyclohydrolase / formyltetrahydrofolate synthetase: MTHFD1 (138259540).
* 10-Formyltetrahydrofolate <=> 5,10-Methenyltetrahydrofolate. 5,10-Methenyltetrahydrofolate + H2O <=> 10-Formyltetrahydrofolate + H+ (R01655, EC 3.5.4.9). Catalysed by methylenetetrahydrofolate dehydrogenase (NADP+) / methenyltetrahydrofolate cyclohydrolase / formyltetrahydrofolate synthetase: MTHFD1.
* 5,10-Methenyltetrahydrofolate <=> 5,10-Methylenetetrahydrofolate. 5,10-Methylenetetrahydrofolate + NADP+ <=> 5,10-Methenyltetrahydrofolate + NADPH (R01220, EC 1.5.1.5). Catalysed by methylenetetrahydrofolate dehydrogenase (NADP+) / methenyltetrahydrofolate cyclohydrolase / formyltetrahydrofolate synthetase: MTHFD1.
* (2R)-3-Sulfolactate <=> 3-Sulfopyruvate. (2R)-3-Sulfolactate + NAD+ <=> 3-Sulfopyruvate + NADH + H+ (R07136, EC 1.1.1.37). Catalysed by malate dehydrogenase: MDH1; malate dehydrogenase: MDH2.
* 3-Oxopropanoate <=> Acetyl-CoA. 3-Oxopropanoate + CoA + NAD+ <=> Acetyl-CoA + CO2 + NADH + H+ (R00705, EC 1.2.1.18, 1.2.1.27). Catalysed by malonate-semialdehyde dehydrogenase (acetylating) / methylmalonate-semialdehyde dehydrogenase: ALDH6A1 (138260222).
* 3-Oxopropanoate <=> Acetyl-CoA. 3-Oxopropanoate + CoA + NADP+ <=> Acetyl-CoA + CO2 + NADPH + H+ (R00706, EC 1.2.1.18). Catalysed by malonate-semialdehyde dehydrogenase (acetylating) / methylmalonate-semialdehyde dehydrogenase: ALDH6A1.
* Glycerone <=> Glycerone phosphate. ATP + Glycerone <=> ADP + Glycerone phosphate (R01011, EC 2.7.1.29). Catalysed by triose/dihydroxyacetone kinase / FAD-AMP lyase (cyclizing): TKFC (138284471).
* D-Fructose 6-phosphate <=> D-Fructose 1,6-bisphosphate. ATP + D-Fructose 6-phosphate <=> ADP + D-Fructose 1,6-bisphosphate (R00756, EC 2.7.1.11). Catalysed by 6-phosphofructokinase 1: PFKP (138261808), PFKL (138285615), 138292322.
* (S)-Malate <=> Pyruvate + CO2. (S)-Malate + NADP+ <=> Pyruvate + CO2 + NADPH + H+ (R00216, EC 1.1.1.40). Catalysed by malate dehydrogenase (oxaloacetate-decarboxylating)(NADP+): ME3 (138249837), ME1 (138296467).
* Sulfate <=> Adenylyl sulfate. ATP + Sulfate <=> Diphosphate + Adenylyl sulfate (R00529, EC 2.7.7.4). Catalysed by 3'-phosphoadenosine 5'-phosphosulfate synthase: PAPSS2 (138300478), PAPSS1 (138301089).
* Adenylyl sulfate <=> 3'-Phosphoadenylyl sulfate. ATP + Adenylyl sulfate <=> ADP + 3'-Phosphoadenylyl sulfate (R00509, EC 2.7.1.25). Catalysed by 3'-phosphoadenosine 5'-phosphosulfate synthase: PAPSS2, PAPSS1.
* Acetaldehyde <=> Acetate. Acetaldehyde + NAD+ + H2O <=> Acetate + NADH + H+ (R00710, EC 1.2.1.3). Catalysed by aldehyde dehydrogenase (NAD+): ALDH16A1 (138246321), ALDH2 (138266254), ALDH3A2 (138285873), ALDH1B1 (138296960); aldehyde dehydrogenase family 9 member A1: ALDH9A1 (138292755); aldehyde dehydrogenase family 7 member A1: ALDH7A1 (138286716).
* Ethylene oxide <=> Ethylene glycol. Ethylene oxide + H2O <=> Ethylene glycol (R05842, EC 3.3.2.10). Catalysed by soluble epoxide hydrolase / lipid-phosphate phosphatase: EPHX2 (138295434).
* Glycolate <=> Glyoxylate. Glycolate + NADP+ <=> Glyoxylate + NADPH + H+ (R00465, EC 1.1.1.79). Catalysed by glyoxylate/hydroxypyruvate reductase: GRHPR, 138299367.
* Glycolate <=> Glyoxylate. Glycolate + Oxygen <=> Glyoxylate + Hydrogen peroxide (R00475, EC 1.1.3.15). Catalysed by (S)-2-hydroxy-acid oxidase: HAO2 (138248958), HAO1 (138295693).
* Succinate <=> Succinyl-CoA. ITP + Succinate + CoA <=> IDP + Orthophosphate + Succinyl-CoA (R00727, EC 6.2.1.4). Catalysed by succinyl-CoA synthetase alpha subunit: SUCLG1 (138250147); succinyl-CoA synthetase beta subunit: SUCLA2 (138250466), SUCLG2 (138259096).
* Fumarate + Acetoacetate <=> 4-Fumarylacetoacetate. Acetoacetate + Fumarate <=> 4-Fumarylacetoacetate + H2O (R01364, EC 3.7.1.2). Catalysed by fumarylacetoacetase: FAH (138284330).
* Pyruvate <=> Phosphoenolpyruvate. ATP + Pyruvate <=> ADP + Phosphoenolpyruvate (R00200, EC 2.7.1.40). Catalysed by pyruvate kinase: PKM (138283971).
* Pyruvate <=> Acetyl-CoA. Pyruvate + CoA + NAD+ <=> Acetyl-CoA + CO2 + NADH + H+ (R00209, EC 1.2.1.104). Catalysed by pyruvate dehydrogenase E1 component subunit alpha: 138250295; pyruvate dehydrogenase E1 component subunit beta: PDHB (138259082); dihydrolipoyl dehydrogenase: DLD (138288313); pyruvate dehydrogenase E2 component (dihydrolipoyllysine-residue acetyltransferase): DLAT (138285272).
* Succinate semialdehyde <=> Succinate. Succinate semialdehyde + NAD+ + H2O <=> Succinate + NADH + H+ (R00713, EC 1.2.1.24). Catalysed by succinate-semialdehyde dehydrogenase: ALDH5A1 (138268776).
* L-Glutamate <=> 2-Oxoglutarate. L-Glutamate + NAD+ + H2O <=> 2-Oxoglutarate + Ammonia + NADH + H+ (R00243, EC 1.4.1.3). Catalysed by glutamate dehydrogenase (NAD(P)+): GLUD1.
* 2-Oxoglutarate <=> Succinyl-CoA. 2-Oxoglutarate + CoA + NAD+ <=> Succinyl-CoA + CO2 + NADH + H+ (R08549, EC 1.2.1.105). Catalysed by 2-oxoglutarate dehydrogenase E1 component: OGDH (138266003), OGDHL (138300851); dihydrolipoyl dehydrogenase: DLD; 2-oxoglutarate dehydrogenase E2 component (dihydrolipoamide succinyltransferase): DLST (138260210).
* L-Glutamate <=> 4-Aminobutanoate. L-Glutamate <=> 4-Aminobutanoate + CO2 (R00261, EC 4.1.1.15). Catalysed by glutamate decarboxylase: GAD2 (138261849), 138268696, GAD1 (138285418).
* 4-Aminobutanoate <=> Succinate semialdehyde. 4-Aminobutanoate + 2-Oxoglutarate <=> Succinate semialdehyde + L-Glutamate (R01648, EC 2.6.1.19). Catalysed by 4-aminobutyrate aminotransferase / (S)-3-amino-2-methylpropionate transaminase: ABAT (138261524).
* L-Glutamate <=> L-Glutamyl-tRNA(Glu). tRNA(Glu) + L-Glutamate + ATP <=> L-Glutamyl-tRNA(Glu) + Diphosphate + AMP (R05578, EC 6.1.1.17). Catalysed by glutamyl-tRNA synthetase: EARS2 (138261049); bifunctional glutamyl/prolyl-tRNA synthetase: EPRS1 (138295520).
* 5-Aminolevulinate <=> Porphobilinogen. 2 5-Aminolevulinate <=> Porphobilinogen + 2 H2O (R00036, EC 4.2.1.24). Catalysed by porphobilinogen synthase: ALAD (138301183).
* Porphobilinogen <=> Hydroxymethylbilane. 4 Porphobilinogen + H2O <=> Hydroxymethylbilane + 4 Ammonia (R00084, EC 2.5.1.61). Catalysed by hydroxymethylbilane synthase: HMBS (138285181).
* Hydroxymethylbilane <=> Uroporphyrinogen III. Hydroxymethylbilane <=> Uroporphyrinogen III + H2O (R03165, EC 4.2.1.75). Catalysed by uroporphyrinogen-III synthase: UROS (138300389).
* Isocitrate <=> 2-Oxoglutarate. Isocitrate + NAD+ <=> 2-Oxoglutarate + CO2 + NADH + H+ (R00709, EC 1.1.1.41). Catalysed by isocitrate dehydrogenase (NAD+): IDH3B (138256539), IDH3G (138260913), IDH3A (138283871).
* 3-Phospho-D-glycerate <=> 3-Phosphonooxypyruvate. 3-Phospho-D-glycerate + NAD+ <=> 3-Phosphonooxypyruvate + NADH + H+ (R01513, EC 1.1.1.95). Catalysed by D-3-phosphoglycerate dehydrogenase / 2-oxoglutarate reductase: PHGDH (138304338).
* D-Ribose 5-phosphate <=> 5-Phospho-alpha-D-ribose 1-diphosphate. ATP + D-Ribose 5-phosphate <=> AMP + 5-Phospho-alpha-D-ribose 1-diphosphate (R01049, EC 2.7.6.1). Catalysed by ribose-phosphate pyrophosphokinase: PRPS2 (138250168), PRPS1 (138265659).
* L-Pipecolate <=> (S)-2,3,4,5-Tetrahydropyridine-2-carboxylate. L-Pipecolate + Oxygen <=> (S)-2,3,4,5-Tetrahydropyridine-2-carboxylate + Hydrogen peroxide (R02204, EC 1.5.3.7). Catalysed by sarcosine oxidase / L-pipecolate oxidase: PIPOX (138285819).
* L-2-Aminoadipate 6-semialdehyde <=> L-2-Aminoadipate. L-2-Aminoadipate 6-semialdehyde + NAD+ + H2O <=> L-2-Aminoadipate + NADH + H+ (R03102, EC 1.2.1.31). Catalysed by aldehyde dehydrogenase family 7 member A1: ALDH7A1.
* L-2-Aminoadipate 6-semialdehyde <=> L-2-Aminoadipate. L-2-Aminoadipate 6-semialdehyde + NADP+ + H2O <=> L-2-Aminoadipate + NADPH + H+ (R03103, EC 1.2.1.31). Catalysed by aldehyde dehydrogenase family 7 member A1: ALDH7A1.
* L-Serine <=> 5,10-Methylenetetrahydromethanopterin. L-Serine + 5,6,7,8-Tetrahydromethanopterin <=> 5,10-Methylenetetrahydromethanopterin + Glycine + H2O (R09099, EC 2.1.2.1). Catalysed by glycine hydroxymethyltransferase: SHMT1, SHMT2.
* 2-Phospho-D-glycerate <=> 3-Phospho-D-glycerate (R01518, EC 5.4.2.11). Catalysed by 2,3-bisphosphoglycerate-dependent phosphoglycerate mutase: PGAM2 (138266008), PGAM1 (138300347); bisphosphoglycerate/phosphoglycerate mutase: BPGM (138287733).
* alpha-D-Glucose 6-phosphate <=> beta-D-Fructose 6-phosphate (R02740, EC 5.3.1.9). Catalysed by glucose-6-phosphate isomerase: GPI.
* Homogentisate <=> 4-Maleylacetoacetate. Homogentisate + Oxygen <=> 4-Maleylacetoacetate (R02519, EC 1.13.11.5). Catalysed by homogentisate 1,2-dioxygenase: HGD (138248794).
* 4-Maleylacetoacetate <=> 4-Fumarylacetoacetate (R03181, EC 5.2.1.2). Catalysed by maleylacetoacetate isomerase: GSTZ1 (138260175).
* 3-Fumarylpyruvate <=> Fumarate + Pyruvate. 3-Fumarylpyruvate + H2O <=> Fumarate + Pyruvate (R01085, EC 3.7.1.5). Catalysed by acylpyruvate hydrolase: FAHD1 (138261131).
* S-(Hydroxymethyl)glutathione <=> S-Formylglutathione. S-(Hydroxymethyl)glutathione + NAD+ <=> S-Formylglutathione + NADH + H+ (R06983, EC 1.1.1.284). Catalysed by S-(hydroxymethyl)glutathione dehydrogenase / alcohol dehydrogenase: 138299780.
* S-Formylglutathione <=> Formate. S-Formylglutathione + H2O <=> Formate + Glutathione (R00527, EC 3.1.2.12). Catalysed by S-formylglutathione hydrolase: ESD (138250468).
* 5-Methyltetrahydrofolate <=> 5,10-Methylenetetrahydrofolate. 5-Methyltetrahydrofolate + NADP+ <=> 5,10-Methylenetetrahydrofolate + NADPH + H+ (R01224, EC 1.5.1.53). Catalysed by methylenetetrahydrofolate reductase (NADPH): MTHFR (138301121).
* D-Gluconic acid <=> 6-Phospho-D-gluconate. ATP + D-Gluconic acid <=> ADP + 6-Phospho-D-gluconate (R01737, EC 2.7.1.12). Catalysed by gluconokinase: IDNK (138288369).
* Xanthine <=> Urate. Xanthine + NAD+ + H2O <=> Urate + NADH + H+ (R02103, EC 1.17.1.4). Catalysed by xanthine dehydrogenase/oxidase: XDH (138295472), 138295473.
* Urate <=> 5-Hydroxyisourate. Urate + Oxygen + H2O <=> 5-Hydroxyisourate + Hydrogen peroxide (R02106, EC 1.7.3.3). Catalysed by urate oxidase: 138294197.
* (S)-Allantoin <=> Allantoate. (S)-Allantoin + H2O <=> Allantoate (R02425, EC 3.5.2.5). Catalysed by allantoinase: 138266621.
* Ammonia <=> L-Glutamine. ATP + L-Glutamate + Ammonia <=> ADP + Orthophosphate + L-Glutamine (R00253, EC 6.3.1.2). Catalysed by glutamine synthetase: GLUL (138293071), 138301229.
* 1,3,7-Trimethyluric acid <=> 3,6,8-Trimethylallantoin. 1,3,7-Trimethyluric acid + Oxygen + 2 H2O <=> 3,6,8-Trimethylallantoin + CO2 + Hydrogen peroxide (R07981, EC 1.7.3.3). Catalysed by urate oxidase: 138294197.
* 3'-Phosphoadenylyl sulfate <=> Adenylyl sulfate. 3'-Phosphoadenylyl sulfate + H2O <=> Adenylyl sulfate + Orthophosphate (R00508, EC 3.1.3.7). Catalysed by 3'(2'), 5'-bisphosphate nucleotidase: BPNT1 (138295518); Golgi-resident PAP phosphatase: BPNT2 (138282525).
* Hydrogen sulfide <=> S-Sulfanylglutathione. Hydrogen sulfide + Glutathione + Quinone <=> S-Sulfanylglutathione + Hydroquinone (R11929, EC 1.8.5.8). Catalysed by eukaryotic sulfide quinone oxidoreductase: SQOR (138284099).
* S-Sulfanylglutathione <=> Sulfite. S-Sulfanylglutathione + Oxygen + H2O <=> Glutathione + Sulfite (R08678, EC 1.13.11.18). Catalysed by sulfur dioxygenase: ETHE1 (138246616), 138268297.
* Methanethiol <=> Hydrogen sulfide. Methanethiol + Oxygen + H2O <=> Hydrogen sulfide + Formaldehyde + Hydrogen peroxide (R01851, EC 1.8.3.4). Catalysed by methanethiol oxidase: SELENBP1 (138268569), 138268570, 138268572.
* Carbamoyl phosphate <=> Ammonia + CO2. 2 ATP + Ammonia + CO2 + H2O <=> 2 ADP + Orthophosphate + Carbamoyl phosphate (R00149, EC 6.3.4.16). Catalysed by carbamoyl-phosphate synthase (ammonia): CPS1 (138285561).
* D-Glucose 1-phosphate <=> UDP-glucose. UTP + D-Glucose 1-phosphate <=> Diphosphate + UDP-glucose (R00289, EC 2.7.7.9). Catalysed by UTP--glucose-1-phosphate uridylyltransferase: 138259915, UGP2 (138295743).
* UDP-glucose <=> UDP-glucuronate. UDP-glucose + H2O + 2 NAD+ <=> UDP-glucuronate + 2 NADH + 2 H+ (R00286, EC 1.1.1.22). Catalysed by UDPglucose 6-dehydrogenase: 138245650, UGDH (138247379).
* O-Phospho-L-serine <=> L-Serine. O-Phospho-L-serine + H2O <=> L-Serine + Orthophosphate (R00582, EC 3.1.3.3). Catalysed by phosphoserine phosphatase: PSPH (138286558).
* Ethanol <=> Acetaldehyde. Ethanol + NADP+ <=> Acetaldehyde + NADPH + H+ (R00746, EC 1.1.1.2). Catalysed by alcohol dehydrogenase (NADP+): 138265190, AKR1A1 (138293579).
* Ethanol <=> Acetaldehyde. Ethanol + NAD+ <=> Acetaldehyde + NADH + H+ (R00754, EC 1.1.1.1). Catalysed by S-(hydroxymethyl)glutathione dehydrogenase / alcohol dehydrogenase: 138299780.
* D-Fructose <=> D-Fructose 1-phosphate. ATP + D-Fructose <=> ADP + D-Fructose 1-phosphate (R00866, EC 2.7.1.3). Catalysed by ketohexokinase: KHK (138295368).
* D-Fructose 1-phosphate <=> Glycerone phosphate. D-Fructose 1-phosphate <=> Glycerone phosphate + D-Glyceraldehyde (R02568, EC 4.1.2.13). Catalysed by fructose-bisphosphate aldolase, class I: ALDOC, ALDOB, ALDOA.
* alpha-D-Glucose <=> beta-D-Glucose (R01602, EC 5.1.3.3). Catalysed by aldose 1-epimerase: GALM (138296195).
* D-Glucono-1,5-lactone <=> D-Gluconic acid. D-Glucono-1,5-lactone + H2O <=> D-Gluconic acid (R01519, EC 3.1.1.17). Catalysed by gluconolactonase: RGN (138250003).
* beta-D-Glucose <=> beta-D-Glucose 6-phosphate. ATP + beta-D-Glucose <=> ADP + beta-D-Glucose 6-phosphate (R01600, EC 2.7.1.1). Catalysed by hexokinase: HK2 (138265913), HK1 (138300765), HK3 (138304458).
* beta-D-Glucose <=> beta-D-Glucose 6-phosphate. beta-D-Glucose + ADP <=> beta-D-Glucose 6-phosphate + AMP (R09086, EC 2.7.1.147). Catalysed by ADP-dependent glucokinase: ADPGK (138283964), 138296305.
* alpha-D-Glucose <=> alpha-D-Glucose 6-phosphate. ATP + alpha-D-Glucose <=> ADP + alpha-D-Glucose 6-phosphate (R01786, EC 2.7.1.1). Catalysed by hexokinase: HK2, HK1, HK3.
* alpha-D-Glucose <=> alpha-D-Glucose 6-phosphate. alpha-D-Glucose + ADP <=> alpha-D-Glucose 6-phosphate + AMP (R09085, EC 2.7.1.147). Catalysed by ADP-dependent glucokinase: ADPGK, 138296305.
* D-Glucose 1-phosphate <=> alpha-D-Glucose 6-phosphate (R00959, EC 5.4.2.2). Catalysed by phosphoglucomutase: PGM1 (138293347); phosphoglucomutase / phosphopentomutase: PGM2 (138247749).
* Butanoyl-CoA <=> Crotonoyl-CoA. Butanoyl-CoA + FAD <=> FADH2 + Crotonoyl-CoA (R01175, EC 1.3.8.1). Catalysed by butyryl-CoA dehydrogenase: ACADS (138266351).
* Benzoyl phosphate <=> Benzoate. Benzoyl phosphate + H2O <=> Benzoate + Orthophosphate (R01421, EC 3.6.1.7). Catalysed by acylphosphatase: ACYP1 (138260204), ACYP2 (138295726).
* D-Glucuronate <=> D-Glucuronate 1-phosphate. ATP + D-Glucuronate <=> ADP + D-Glucuronate 1-phosphate (R01476, EC 2.7.1.43). Catalysed by glucuronokinase: 138285009.
* Pyridoxamine <=> Pyridoxal. Pyridoxamine + H2O + Oxygen <=> Pyridoxal + Ammonia + Hydrogen peroxide (R01710, EC 1.4.3.5). Catalysed by pyridoxamine 5'-phosphate oxidase: PNPO (138299334).
* Pyridoxine <=> Pyridoxal. Pyridoxine + Oxygen <=> Pyridoxal + Hydrogen peroxide (R01711, EC 1.4.3.5). Catalysed by pyridoxamine 5'-phosphate oxidase: PNPO.
* (S)-Lactate <=> Pyruvate. (S)-Lactate + NAD+ <=> Pyruvate + NADH + H+ (R00703, EC 1.1.1.27). Catalysed by L-lactate dehydrogenase: 138284680, LDHB (138287706).
* epsilon-Caprolactone <=> 6-Hydroxyhexanoic acid. epsilon-Caprolactone + H2O <=> 6-Hydroxyhexanoic acid (R03751, EC 3.1.1.17). Catalysed by gluconolactonase: RGN.
* 6-Hydroxyhexanoic acid <=> Adipate semialdehyde. 6-Hydroxyhexanoic acid + NADP+ <=> Adipate semialdehyde + NADPH + H+ (R05231, EC 1.1.1.2). Catalysed by alcohol dehydrogenase (NADP+): 138265190, AKR1A1.
* 3-Hydroxy-3-(4-methylpent-3-en-1-yl)glutaryl-CoA <=> 7-Methyl-3-oxo-6-octenoyl-CoA. 3-Hydroxy-3-(4-methylpent-3-en-1-yl)glutaryl-CoA <=> 7-Methyl-3-oxo-6-octenoyl-CoA + Acetate (R08090, EC 4.1.3.4). Catalysed by hydroxymethylglutaryl-CoA lyase: HMGCL (138284558), HMGCLL1 (138297396).
* O-Phospho-L-serine <=> 3-Phosphonooxypyruvate. O-Phospho-L-serine + 2-Oxoglutarate <=> 3-Phosphonooxypyruvate + L-Glutamate (R04173, EC 2.6.1.52). Catalysed by phosphoserine aminotransferase: PSAT1 (138288534).
* Protoanemonin <=> cis-Acetylacrylate. Protoanemonin + H2O <=> cis-Acetylacrylate (R05510, EC 3.1.1.45). Catalysed by carboxymethylenebutenolidase: CMBL (138282308).
* cis-4-Carboxymethylenebut-2-en-4-olide <=> 2-Maleylacetate. cis-4-Carboxymethylenebut-2-en-4-olide + H2O <=> 2-Maleylacetate (R03893, EC 3.1.1.45). Catalysed by carboxymethylenebutenolidase: CMBL.
* Chloroacetaldehyde <=> Chloroacetic acid. Chloroacetaldehyde + NAD+ + H2O <=> Chloroacetic acid + NADH + H+ (R05286, EC 1.2.1.3). Catalysed by aldehyde dehydrogenase (NAD+): ALDH16A1, ALDH2, ALDH3A2, ALDH1B1.
* trans-3-Chloro-2-propene-1-ol <=> trans-3-Chloroallyl aldehyde. trans-3-Chloro-2-propene-1-ol + NAD+ <=> trans-3-Chloroallyl aldehyde + NADH + H+ (R05233, EC 1.1.1.1). Catalysed by S-(hydroxymethyl)glutathione dehydrogenase / alcohol dehydrogenase: 138299780.
* trans-3-Chloroallyl aldehyde <=> trans-3-Chloroacrylic acid. trans-3-Chloroallyl aldehyde + H2O <=> trans-3-Chloroacrylic acid + 2 H+ (R05237, EC 1.2.1.3). Catalysed by aldehyde dehydrogenase (NAD+): ALDH16A1, ALDH2, ALDH3A2, ALDH1B1.
* cis-3-Chloro-2-propene-1-ol <=> cis-3-Chloroallyl aldehyde. cis-3-Chloro-2-propene-1-ol + NAD+ <=> cis-3-Chloroallyl aldehyde + NADH + H+ (R05234, EC 1.1.1.1). Catalysed by S-(hydroxymethyl)glutathione dehydrogenase / alcohol dehydrogenase: 138299780.
* cis-3-Chloroallyl aldehyde <=> cis-3-Chloroacrylic acid. cis-3-Chloroallyl aldehyde + H2O <=> cis-3-Chloroacrylic acid + 2 H+ (R05238, EC 1.2.1.3). Catalysed by aldehyde dehydrogenase (NAD+): ALDH16A1, ALDH2, ALDH3A2, ALDH1B1.
* cis-2-Chloro-4-carboxymethylenebut-2-en-1,4-olide <=> 2-Chloromaleylacetate. cis-2-Chloro-4-carboxymethylenebut-2-en-1,4-olide + H2O <=> 2-Chloromaleylacetate (R05511, EC 3.1.1.45). Catalysed by carboxymethylenebutenolidase: CMBL.
* trans-4-Carboxymethylenebut-2-en-4-olide <=> 2-Maleylacetate. trans-4-Carboxymethylenebut-2-en-4-olide + H2O <=> 2-Maleylacetate (R06838, EC 3.1.1.45). Catalysed by carboxymethylenebutenolidase: CMBL.
* 2,5-Dichloro-carboxymethylenebut-2-en-4-olide <=> 2,5-Dichloro-4-oxohex-2-enedioate. 2,5-Dichloro-carboxymethylenebut-2-en-4-olide + H2O <=> 2,5-Dichloro-4-oxohex-2-enedioate (R06835, EC 3.1.1.45). Catalysed by carboxymethylenebutenolidase: CMBL.
* 1-Hydroxymethylnaphthalene <=> 1-Naphthaldehyde. 1-Hydroxymethylnaphthalene + NAD+ <=> 1-Naphthaldehyde + NADH + H+ (R06917, EC 1.1.1.1). Catalysed by S-(hydroxymethyl)glutathione dehydrogenase / alcohol dehydrogenase: 138299780.
* (2-Naphthyl)methanol <=> 2-Naphthaldehyde. (2-Naphthyl)methanol + NAD+ <=> 2-Naphthaldehyde + NADH + H+ (R06927, EC 1.1.1.1). Catalysed by S-(hydroxymethyl)glutathione dehydrogenase / alcohol dehydrogenase: 138299780.
* Citronellyl-CoA <=> Geranoyl-CoA. Citronellyl-CoA + Acceptor <=> Geranoyl-CoA + Reduced acceptor (R08089, EC 1.3.99.-). Catalysed by citronellyl-CoA dehydrogenase: 138262018.
* 5-Fluoromuconolactone <=> 2-Maleylacetate. 5-Fluoromuconolactone + H2O <=> 2-Maleylacetate + Hydrofluoric acid (R08120, EC 3.1.1.45). Catalysed by carboxymethylenebutenolidase: CMBL.
* 4-Fluoromuconolactone <=> 2-Maleylacetate. 4-Fluoromuconolactone + H2O <=> 2-Maleylacetate + Hydrofluoric acid (R08121, EC 3.1.1.45). Catalysed by carboxymethylenebutenolidase: CMBL.
* L-Fucose <=> L-Fucono-1,5-lactone. L-Fucose + NAD+ <=> L-Fucono-1,5-lactone + NADH + H+ (R08926, EC 1.1.1.122). Catalysed by D-threo-aldose 1-dehydrogenase: HSD17B14 (138246271).
* L-Fuconate <=> 2-Dehydro-3-deoxy-L-fuconate. L-Fuconate <=> 2-Dehydro-3-deoxy-L-fuconate + H2O (R03688, EC 4.2.1.68). Catalysed by L-fuconate dehydratase: ENOSF1 (138282423).
* 2,3,5-Trichlorodienelactone <=> 2,3,5-Trichloromaleylacetate. 2,3,5-Trichlorodienelactone + H2O <=> 2,3,5-Trichloromaleylacetate (R09136, EC 3.1.1.45). Catalysed by carboxymethylenebutenolidase: CMBL.
* 3-Chloro-2-methyldienelactone <=> 3-Chloro-2-methylmaleylacetate. 3-Chloro-2-methyldienelactone + H2O <=> 3-Chloro-2-methylmaleylacetate (R09220, EC 3.1.1.45). Catalysed by carboxymethylenebutenolidase: CMBL.
* 2-Chloro-5-methyl-cis-dienelactone <=> 2-Chloro-5-methylmaleylacetate. 2-Chloro-5-methyl-cis-dienelactone + H2O <=> 2-Chloro-5-methylmaleylacetate (R09222, EC 3.1.1.45). Catalysed by carboxymethylenebutenolidase: CMBL.

Other genes on the map:
* AMACR (138282730): alpha-methylacyl-CoA racemase [K01796; EC 5.1.99.4]
* FUOM (138300827): L-fucose mutarotase [K02431; EC 5.1.3.29]
* PDHX (138283771): dihydrolipoamide dehydrogenase-binding protein of pyruvate dehydrogenase complex [K13997]

Modules complete in this genome:
* Pentose phosphate pathway (Pentose phosphate cycle) (M00004)
* Pentose phosphate pathway, oxidative phase, glucose-6P => ribulose-5P (M00006)
* Pentose phosphate pathway, non-oxidative phase, fructose-6P => ribose-5P (M00007)
